coenzyme M biosynthesis II in an organism or community that the file does not name
Subsystem of miBC2022_Pumilibacter_muris_CLA_AA_M08-draft (thh32/MiMiC2), a genome-scale metabolic model of an organism or community that the file does not name. It holds 7 reactions and 3 genes.

1. L-Aspartate:2-oxoglutarate aminotransferase (rxn00260_c0), EC 2.6.1.1
   2-Oxoglutarate + L-Aspartate <=> L-Glutamate + Oxaloacetate  (cytosol)
   Genes: NODE_2_length_407529_cov_358.911617_253705_252524 or NODE_3_length_264418_cov_367.729160_204916_205986
   KEGG R00355; MetaNetX MNXR96079

2. L-Phenylalanine:2-oxoglutarate aminotransferase (rxn00493_c0), EC 2.6.1.1, 2.6.1.57, 2.6.1.27
   2-Oxoglutarate + L-Phenylalanine <=> L-Glutamate + Phenylpyruvate  (cytosol)
   Genes: NODE_2_length_407529_cov_358.911617_253705_252524 or NODE_2_length_407529_cov_358.911617_192367_191366 or NODE_3_length_264418_cov_367.729160_204916_205986
   MetaNetX MNXR102631

3. L-Tyrosine:2-oxoglutarate aminotransferase (rxn00527_c0), EC 2.6.1.1
   2-Oxoglutarate + L-Tyrosine <=> L-Glutamate + p-hydroxyphenylpyruvate  (cytosol)
   Genes: NODE_2_length_407529_cov_358.911617_253705_252524 or NODE_2_length_407529_cov_358.911617_192367_191366 or NODE_3_length_264418_cov_367.729160_204916_205986
   KEGG R00734; MetaNetX MNXR105000

4. L-Cysteine:2-oxoglutarate aminotransferase (rxn00647_c0), EC 2.6.1.1
   2-Oxoglutarate + L-Cysteine <=> L-Glutamate + Mercaptopyruvate  (cytosol)
   Genes: NODE_2_length_407529_cov_358.911617_253705_252524 or NODE_3_length_264418_cov_367.729160_204916_205986
   KEGG R00895, R00896; MetaNetX MNXR96990

5. L-Cysteate:2-oxoglutarate aminotransferase (rxn01757_c0), EC 2.6.1.1
   2-Oxoglutarate + L-Cysteate <=> L-Glutamate + 3-Sulfopyruvate  (cytosol)
   Genes: NODE_2_length_407529_cov_358.911617_253705_252524 or NODE_3_length_264418_cov_367.729160_204916_205986
   KEGG R02433; MetaNetX MNXR95161

6. 3-Sulfino-L-alanine:2-oxoglutarate aminotransferase (rxn01906_c0), EC 2.6.1.1
   2-Oxoglutarate + 3-Sulfinoalanine <=> L-Glutamate + 3-Sulfinopyruvate  (cytosol)
   Genes: NODE_2_length_407529_cov_358.911617_253705_252524 or NODE_3_length_264418_cov_367.729160_204916_205986
   KEGG R02619; MetaNetX MNXR107620

7. L-erythro-4-Hydroxyglutamate:2-oxoglutarate aminotransferase (rxn15507_c0), EC 2.6.1.1
   2-Oxoglutarate + (2S,4R)-2-amino-4-hydroxypentanedioate <=> L-Glutamate + (2R)-2-hydroxy-4-oxopentanedioate  (cytosol)
   Genes: NODE_2_length_407529_cov_358.911617_253705_252524 or NODE_3_length_264418_cov_367.729160_204916_205986

Genes: NODE_2_length_407529_cov_358.911617_253705_252524, NODE_3_length_264418_cov_367.729160_204916_205986, NODE_2_length_407529_cov_358.911617_192367_191366